One subsystem of core_model_RS (Subasree514/Flux_Simulations), a genome-scale metabolic model of an organism or community that the file does not name: 9 reactions.

reaction | equation | compartment | EC | gene rule | PMID
Glyoxylase,Peroxisomal | GSH + Methylglyoxal => (R)-S-Lactoylglutathionate | peroxisome | 4.4.1.5 | - | -
Glyoxylase,Vacuolar | Methylglyoxal + GSH => (R)-S-Lactoylglutathionate | vacuole | 4.4.1.5 | - | -
Glyoxylase,Extracellular | GSH + Methylglyoxal => (R)-S-Lactoylglutathionate | extracellular | 4.4.1.5 | - | -
Glyoxylase,Chloroplastic | GSH + Methylglyoxal => (R)-S-Lactoylglutathionate | plastid | 4.4.1.5 | - | -
ascb:co3_r | Carbonate anion radical + L-Ascorbate => H2CO3 + Monodehydroascorbate | cytoplasm | - | - | -
gua:co3_r | Carbonate anion radical + Guanine => H2CO3 + guanine radical | cytoplasm | - | - | -
nad_r formation | NAD + Carbonate anion radical => H2CO3 + Nicotinamide Adenine Dinucleotide radical | cytoplasm | - | - | -
nadp_r formation | NADP + Carbonate anion radical => H2CO3 + Nicotinamide Adenine Dinucleotide radical | cytoplasm | - | - | -
Glutathione oxidase,Cytoplasmic | GSH + Methylglyoxal => (R)-S-Lactoylglutathionate | cytoplasm | 4.4.1.5 | - | -

Subsystem: RCS